Path2Models BMID000000142012: Tryptophan metabolism
Organism: Paenibacillus sp. (strain JDR-2)
17 reactions and 26 genes.
The model assigns no subsystems; reactions are grouped by the KEGG pathway of their KEGG reaction, so a group may be only a fragment of its pathway. Arrows are two-way because the pipeline did not curate directions.

- CoA + acetoacetyl-CoA(4-) <-> 2 acetyl-CoA(4-) in the intracellular. Acetyl-CoA:acetyl-CoA C-acetyltransferase (EC 2.3.1.16, 2.3.1.9), encoded by Pjdr2_2766.
- 2 H(+) + 2 hydrogen peroxide + 2 superoxide + Cinnavalininate <-> 2 3-hydroxyanthranilate + 4 dioxygen in the intracellular. R02670 (EC 1.11.1.21, 1.11.1.6), encoded by Pjdr2_1443 or Pjdr2_2987 or Pjdr2_5427 or Pjdr2_5886 or Pjdr2_1725.
- H2O + 5-hydroxykynurenamine + dioxygen <-> NH4(+) + H2O + hydrogen peroxide + quinoline-4,6-diol in the intracellular. 5-Hydroxykynurenamine:oxygen oxidoreductase(deaminating)(flavin-containing) (EC 1.4.3.4), encoded by Pjdr2_3197 or Pjdr2_5155.
- dioxygen + 3-Hydroxykynurenamine <-> NH4(+) + hydrogen peroxide + quinoline-4,8-diol in the intracellular. 3-Hydroxykynurenamine:oxygen oxidoreductase(deaminating)(flavin-containing) (EC 1.4.3.4), encoded by Pjdr2_3197 or Pjdr2_5155.
- H(+) + H2O + serotonin + dioxygen <-> H(+) + (5-hydroxyindol-3-yl)acetaldehyde + NH4(+) + hydrogen peroxide in the intracellular. 5-Hydroxytryptamine:oxygen oxidoreductase(deaminating)(flavin-containing) (EC 1.4.3.21, 1.4.3.22, 1.4.3.4), encoded by Pjdr2_3197 or Pjdr2_5155 or MetaCyc_GH5H_751_MONOMER or MetaCyc_GH5H_3635_MONOMER.
- 2 H(+) + NADH(2-) + (5-hydroxyindol-3-yl)acetate <-> (5-hydroxyindol-3-yl)acetaldehyde + H2O + NAD(+) in the intracellular. 5-Hydroxyindoleacetaldehyde:NAD+ oxidoreductase (EC 1.2.1.3), encoded by Pjdr2_5424 or Pjdr2_5985 or MetaCyc_GH5H_5527_MONOMER.
- H(+) + (5-hydroxyindol-3-yl)acetate + hydrogen peroxide <-> (5-hydroxyindol-3-yl)acetaldehyde + H2O + dioxygen in the intracellular. 5-hydroxyindoleacetaldehyde:oxygen oxidoreductase (EC 1.2.3.1), encoded by Pjdr2_5424 or Pjdr2_5985.
- H(+) + H2O + dioxygen + tryptaminium <-> H(+) + NH4(+) + hydrogen peroxide + indole-3-acetaldehyde in the intracellular. Tryptamine:oxygen oxidoreductase(deaminating) (EC 1.4.3.21, 1.4.3.22, 1.4.3.4), encoded by Pjdr2_3197 or Pjdr2_5155 or MetaCyc_GH5H_751_MONOMER or MetaCyc_GH5H_3635_MONOMER.
- H2O + indole-3-acetaldehyde + NAD(+) <-> 2 H(+) + NADH(2-) + indole-3-acetate in the intracellular. Indole-3-acetaldehyde:NAD+ oxidoreductase (EC 1.2.1.3), encoded by Pjdr2_5424 or Pjdr2_5985 or MetaCyc_GH5H_5527_MONOMER.
- H2O + indole-3-acetamide <-> NH4(+) + indole-3-acetate in the intracellular. Indole-3-acetamide amidohydrolase (EC 3.5.1.4), encoded by Pjdr2_3091 or MetaCyc_GH5H_318_MONOMER or MetaCyc_GH5H_569_MONOMER or MetaCyc_GH5H_3181_MONOMER or MetaCyc_GH5H_6025_MONOMER.
- H(+) + indole-3-acetonitrile + 2 H2O <-> H(+) + NH4(+) + indole-3-acetate in the intracellular. 3-Indoleacetonitrile aminohydrolase (EC 3.5.5.1), encoded by MetaCyc_GH5H_2557_MONOMER or MetaCyc_GH5H_2726_MONOMER or MetaCyc_GH5H_4788_MONOMER.
- H(+) + NADH(2-) + acetoacetyl-CoA(4-) <-> (S)-3-hydroxybutanoyl-CoA(4-) + NAD(+) in the intracellular. (S)-3-Hydroxybutanoyl-CoA:NAD+ oxidoreductase (EC 1.1.1.157, 1.1.1.211, 1.1.1.35), encoded by Pjdr2_0489 or Pjdr2_2455 or Pjdr2_2767.
- CoA + 2-oxoadipate(2-) + NAD(+) <-> NADH(2-) + CO(2) + glutaryl-CoA(5-) in the intracellular. 2-oxoadipate dehydrogenase complex (EC 1.2.1.52, 1.2.4.2, 1.8.1.4, 2.3.1.61), encoded by Pjdr2_4724.
- H2O + N-formylanthranilate <-> H(+) + anthranilate + formate in the intracellular. N-Formylanthranilate amidohydrolase (EC 3.5.1.9), encoded by Pjdr2_1112.
- H(+) + L-kynurenine zwitterion + formate <-> N-formyl-L-kynurenine zwitterion + H2O in the intracellular. N-Formyl-L-kynurenine amidohydrolase (EC 3.5.1.9), encoded by Pjdr2_1112.
- H2O + 5-hydroxy-N-formylkynurenine <-> H(+) + 5-hydroxy-L-kynurenine + formate in the intracellular. Aryl-formylamine amidohydrolase (EC 3.5.1.9), encoded by Pjdr2_1112.
- H2O + quinolinate(2-) <-> cis,cis-2-amino-3-(3-oxoprop-1-enyl)but-2-enedioate in the intracellular. R04293, no gene assigned.